Cardiolipin Biosynthesis CL(i-13:0/i-14:0/i-20:0/a-21:0) (SMP0057795, PW058720)

Organism: Homo sapiens
Category: Disease

Description
Cardiolipin (CL) is an important component of the inner mitochondrial membrane where it constitutes about 20% of the total lipid composition. It is essential for the optimal function of numerous enzymes that are involved in mitochondrial energy metabolism. (Wikipedia) Cardiolipin biosynthesis occurs mainly in the mitochondria, but there also exists an alternative synthesis route for CDP-diacylglycerol that takes place in the endoplasmic reticulum. This second route may supplement this pathway. All membrane-localized enzymes are coloured dark green in the image. First, dihydroxyacetone phosphate (or glycerone phosphate) from glycolysis is used by the cytosolic enzyme glycerol-3-phosphate dehydrogenase [NAD(+)] to synthesize sn-glycerol 3-phosphate. Second, the mitochondrial outer membrane enzyme glycerol-3-phosphate acyltransferase esterifies an acyl-group to the sn-1 position of sn-glycerol 3-phosphate to form 1-acyl-sn-glycerol 3-phosphate (lysophosphatidic acid or LPA). Third, the enzyme 1-acyl-sn-glycerol-3-phosphate acyltransferase converts LPA into phosphatidic acid (PA or 1,2-diacyl-sn-glycerol 3-phosphate) by esterifying an acyl-group to the sn-2 position of the glycerol backbone. PA is then transferred to the inner mitochondrial membrane to continue cardiolipin synthesis. Fourth, magnesium-dependent phosphatidate cytidylyltransferase catalyzes the conversion of PA into CDP-diacylglycerol. Fifth, CDP-diacylglycerol--glycerol-3-phosphate 3-phosphatidyltransferase synthesizes phosphatidylglycerophosphate (PGP). Sixth, phosphatidylglycerophosphatase and protein-tyrosine phosphatase dephosphorylates PGP to form phosphatidylglycerol (PG). Last, cardiolipin synthase catalyzes the synthesis of cardiolipin by transferring a phosphatidyl group from a second CDP-diacylglycerol to PG. It requires a divalent metal cation cofactor. Newly synthesized cardiolipins undergo remodeling, a process carried out by the enzyme tafazzin. A mutated tafazzin gene disrupts this post-synthetic remodeling and causes Barth syndrome (BTHS), an X-linked human disease (PMID: 16973164). BTHS patients seem to lack acyl specificity and consequently, many potential cardiolipin species can exist (PMID: 16226238).

Steps
1. NADH + Dihydroxyacetone phosphate + Hydrogen Ion => NAD + Glycerol 3-phosphate; enzyme: Glycerol-3-phosphate dehydrogenase [NAD(+)], cytoplasmic (GPD1)
2. Isotridecanoyl-CoA + Glycerol 3-phosphate => Coenzyme A + LPA(i-13:0/0:0); enzyme: Glycerol-3-phosphate acyltransferase 1, mitochondrial (GPAM)
3. LPA(i-13:0/0:0) + Isotetradecanoyl-CoA => Coenzyme A + PA(i-13:0/i-14:0); enzyme: 1-acyl-sn-glycerol-3-phosphate acyltransferase epsilon (AGPAT5)
4. Cytidine triphosphate + PA(i-13:0/i-14:0) => CDP-DG(i-13:0/i-14:0) + Pyrophosphate; enzyme: Phosphatidate cytidylyltransferase 2 (CDS2); EC 2.7.7.41
5. CDP-DG(i-13:0/i-14:0) + Glycerol 3-phosphate => Cytidine monophosphate + PGP(i-13:0/i-14:0); enzyme: CDP-diacylglycerol--glycerol-3-phosphate 3-phosphatidyltransferase, mitochondrial (PGS1); EC 2.7.8.5
6. Water + PGP(i-13:0/i-14:0) => Phosphate + PG(i-13:0/i-14:0); enzyme: Phosphatidylglycerophosphatase and protein-tyrosine phosphatase 1 (PTPMT1)
7. CDP-DG(i-20:0/a-21:0) + PG(i-13:0/i-14:0) => Cytidine monophosphate + CL(i-13:0/i-14:0/i-20:0/a-21:0); enzyme: Cardiolipin synthase (CRLS1)

Linked pathways
Glycolysis via Dihydroxyacetone phosphate

Proteins
Phosphatidate cytidylyltransferase 2 (CDS2, O95674); Cardiolipin synthase (CRLS1, Q9UJA2); CDP-diacylglycerol--glycerol-3-phosphate 3-phosphatidyltransferase, mitochondrial (PGS1, Q32NB8); Glycerol-3-phosphate acyltransferase 1, mitochondrial (GPAM, Q9HCL2); Glycerol-3-phosphate dehydrogenase [NAD(+)], cytoplasmic (GPD1, P21695); Phosphatidylglycerophosphatase and protein-tyrosine phosphatase 1 (PTPMT1, Q8WUK0); 1-acyl-sn-glycerol-3-phosphate acyltransferase epsilon (AGPAT5, Q9NUQ2)

Metabolites
CDP-DG(i-13:0/i-14:0); CDP-DG(i-20:0/a-21:0); CL(i-13:0/i-14:0/i-20:0/a-21:0); Coenzyme A; Cytidine monophosphate; Cytidine triphosphate; Dihydroxyacetone phosphate; Glycerol 3-phosphate; Hydrogen Ion; Isotetradecanoyl-CoA; Isotridecanoyl-CoA; LPA(i-13:0/0:0); NAD; NADH; PA(i-13:0/i-14:0); PG(i-13:0/i-14:0); PGP(i-13:0/i-14:0); Phosphate; Pyrophosphate; Water

References
PMID 16678169, PMID 21173190, PMID 22409430, PMID 18238778, PMID 16460752, PMID 24549054, PMID 7772607, PMID 14702039, PMID 17974005